[Clostridium]_aminophilum_RFS29_SEED_model (elenagasl/regolith-fertilization-models): Pyruvate metabolism
Organism: [Clostridium] aminophilum
5 reactions and 10 genes.
The model file names no subsystems; reactions are grouped by the subsystem or pathway that their identifiers have in BiGG, VMH, KEGG or MetaCyc, so a group may be only a fragment of its pathway.

1. oxaloacetate carboxy lyase pyruvate forming, EC 1.1.1.38, 1.1.1.40, 4.1.1.112
   Oxaloacetate + H+ → CO2 + Pyruvate  (cytosol_0)
   Genes: fig|1526.33.peg.1087 or fig|1526.33.peg.2508

2. (S)-Lactate:ferricytochrome-c 2-oxidoreductase, EC 1.1.2.3
   2 Cytochrome c3+ + L-Lactate ⇌ Pyruvate + 2 H+ + 2 Cytochrome c2+  (cytosol_0)
   Genes: fig|1526.33.peg.403 or fig|1526.33.peg.726

3. ATP pyruvate phosphate phosphotransferase, EC 2.7.9.1
   ATP + Phosphate + Pyruvate ⇌ PPi + AMP + Phosphoenolpyruvate + 2 H+  (cytosol_0)
   Genes: fig|1526.33.peg.1624

4. Acetyl-CoA:formate C-acetyltransferase, EC 2.3.1.54
   Acetyl-CoA + Formate ⇌ CoA + Pyruvate  (cytosol_0)
   Genes: (fig|1526.33.peg.2427 or fig|1526.33.peg.1541) or (fig|1526.33.peg.438 or fig|1526.33.peg.1542)

5. (S)-Malate:NADP+ oxidoreductase(oxaloacetate-decarboxylating), EC 1.1.1.40
   NADP + L-Malate → NADPH + CO2 + Pyruvate  (cytosol_0)
   Genes: fig|1526.33.peg.2079

Genes: fig|1526.33.peg.1087, fig|1526.33.peg.2508, fig|1526.33.peg.403, fig|1526.33.peg.726, fig|1526.33.peg.1624, fig|1526.33.peg.2079, fig|1526.33.peg.2427, fig|1526.33.peg.1541, fig|1526.33.peg.438, fig|1526.33.peg.1542